One subsystem of SRR9274807.asm1 (Gibbons-Lab/2021_microbiome_course_data), a genome-scale metabolic model of an organism or community that the file does not name: 3 reactions and 2 genes.
The model file names no subsystems; reactions are grouped by the subsystem or pathway that their identifiers have in BiGG, VMH, KEGG or MetaCyc, so a group may be only a fragment of its pathway.

- D-Galactose 6-phosphate ⇌ D-Tagatose 6-phosphate in the cytosol. Galactose-6-phosphate isomerase, no gene assigned. MetaNetX MNXR99928.
- Alpha-D-Galactose 1-phosphate + H+ + UTP ⇌ Diphosphate + UDPgalactose in the cytosol. Galactose 1 phosphate uridylyltransferase (EC 2.7.7.10, 2.7.7.64), encoded by k141_17_87. Rhea 14209, 14210; KEGG R00502; MetaNetX MNXR100014.
- H2O + Raffinose → D-Galactose + Sucrose in the cytosol. Raffinose galactohydrolase (EC 3.2.1.22), encoded by k141_14_7. KEGG R01103, R06070; MetaNetX MNXR103419.

Genes: k141_17_87, k141_14_7

Subsystem: Galactose metabolism